glucosinolate biosynthesis from tetrahomomethionine in an organism or community that the file does not name
Subsystem of filtered-Reactions.tbl (DriesClose/Validation-PaRMMoSaHN), a genome-scale metabolic model of an organism or community that the file does not name. It holds 7 reactions and 7 genes.

1. L-Cysteine hydrogen-sulfide-lyase (deaminating; pyruvate-forming), EC 4.4.1.1, 4.2.1.15
   H2O + L-Cysteine => H+ + Pyruvate + NH3 + H2S  (cytosol)
   Genes: HFBJIN_01355 or HFBJIN_01360 or HFBJIN_03310 or HFBJIN_03375 or HFBJIN_03410 or HFBJIN_04290 or HFBJIN_18215
   KEGG R00782; MetaNetX MNXR96994

2. L-Cystine L-Cysteine-lyase (deaminating), EC 4.4.1.1, 4.2.1.15
   H2O + L-Cystine <=> Pyruvate + NH3 + Thiocysteine  (cytosol)
   Genes: HFBJIN_01355 or HFBJIN_01360 or HFBJIN_03310 or HFBJIN_03375 or HFBJIN_03410 or HFBJIN_04290 or HFBJIN_18215
   KEGG R02408; MetaNetX MNXR96943

3. Cystathionine L-homocysteine-lyase (deaminating), EC 4.4.1.13, 4.4.1.6, 4.4.1.8
   H2O + Cystathionine => Pyruvate + NH3 + Homocysteine  (cytosol)
   Genes: HFBJIN_01355 or HFBJIN_03310 or HFBJIN_03375 or HFBJIN_03410 or HFBJIN_04290 or HFBJIN_18215

4. Selenocystathionine L-homocysteine-lyase (deaminating), EC 4.4.1.13, 4.4.1.6, 4.4.1.8
   H2O + Selenocystathionine => Pyruvate + NH3 + Selenohomocysteine  (cytosol)
   Genes: HFBJIN_01355 or HFBJIN_03310 or HFBJIN_03375 or HFBJIN_03410 or HFBJIN_04290 or HFBJIN_18215
   KEGG R04941; MetaNetX MNXR104316

5. S-Alkyl-L-cysteine alkylthiol-lyase (deaminating), EC 4.4.1.13, 4.4.1.6, 4.4.1.8
   H2O + H+ + S-Alkyl-L-cysteine => Pyruvate + NH3 + Alkyl thiol  (cytosol)
   Genes: HFBJIN_01355 or HFBJIN_03310 or HFBJIN_03375 or HFBJIN_03410 or HFBJIN_04290 or HFBJIN_18215
   KEGG R02953; MetaNetX MNXR107849

6. RS-CH2-CH(NH3+)COO- thiol-lyase (deaminating), EC 4.4.1.13, 4.4.1.6, 4.4.1.8
   H2O + H+ + S-Aryl-L-cysteine => Pyruvate + NH3 + RSH  (cytosol)
   Genes: HFBJIN_01355 or HFBJIN_03310 or HFBJIN_03375 or HFBJIN_03410 or HFBJIN_04290 or HFBJIN_18215
   KEGG R03528; MetaNetX MNXR108231

7. L-cystathionine L-homocysteine-lyase (deaminating; pyruvate-forming), EC 4.4.1.13, 4.4.1.6, 4.4.1.8
   H2O + (2R)-2-azaniumyl-4-{[(2R)-2-azaniumyl-2-carboxylatoethyl]sulfanyl}butanoate => Pyruvate + NH3 + Homocysteine  (cytosol)
   Genes: HFBJIN_01355 or HFBJIN_03310 or HFBJIN_03375 or HFBJIN_03410 or HFBJIN_04290 or HFBJIN_18215